Chloroalkane and chloroalkene degradation in Blautia massiliensis (ex Durand et al. 2017)
Subsystem of 1737424.61 (emmamglass/ProbioticsAndWomensHealth), a genome-scale metabolic model of Blautia massiliensis (ex Durand et al. 2017). It holds 5 reactions and 17 genes.
The model file names no subsystems; reactions are grouped by the subsystem or pathway that their identifiers have in BiGG, VMH, KEGG or MetaCyc, so a group may be only a fragment of its pathway.
Identifiers like rum:CK1_37570 are KEGG genes, often of other species, which seem to stand in for this genome's matching genes.

- 2-Chloroethanal + H2O + NAD <-> Chloroacetic acid + NADH + 2 H+ in the cytosol. Chloroacetaldehyde:NAD+ oxidoreductase (EC 1.2.1.-, 1.2.1.3), encoded by rum:CK1_37570.
- Ethyne + H2O + ATP + H+ + Reducedferredoxin <-> Ethylene + ADP + Phosphate + Oxidizedferredoxin in the cytosol. Reduced Ferredoxin:Acetylene Oxidoreductase (Atp-Hydrolysing) (EC 1.18.6.1), encoded by ehl:EHLA_0587 or mana:MAMMFC1_00271 or tjr:TherJR_0691 or dku:Desku_2205 or tnr:Thena_1514 or mdv:C5Q96_04625 or ccl:Clocl_2302 or csq:CSCA_0243 or cpat:CLPA_c33550 or blab:EYS05_10025 or blab:EYS05_10065.
- Formaldehyde + H2O + NAD <-> NADH + Formate + 2 H+ in the cytosol. Formaldehyde dehydrogenase (EC 1.2.1.46), encoded by malk:MalAC0309_0109.
- cis-3-Chloro-2-propene-1-ol + NAD <-> NADH + H+ + cis-3-Chloroallyl aldehyde in the cytosol. cis-3-Chloro-2-propene-1-ol:NAD+ oxidoreductase (EC 1.1.1.1), encoded by blab:EYS05_02015 or blab:EYS05_02125 or bfr:BF1290 or blab:EYS05_08505.
- cis-3-Chloroallyl aldehyde + H2O -> cis-3-Chloroacrylic acid + 3 H+ in the cytosol. rxn06890 (EC 1.2.1.3), encoded by rum:CK1_37570.